output_orthofinder_from_IAI1 (PaulineGHG/aucomana): glycolysis IV (plant cytosol)
Organism: an organism or community that the file does not name
8 reactions and 15 genes.

- 2-phospho-D-glycerate <-> H2O + phosphoenolpyruvate in the cytosol. putative enolase/dehydratase, encoded by (UTI89_C4552) or (UTI89_C3148) or (UTI89_C1768).
- phosphoenolpyruvate + ADP + H+ -> pyruvate + ATP in the cytosol. pyruvate kinase I, encoded by (UTI89_C1868) or (UTI89_C2058).
- 2-phospho-D-glycerate <-> 3-phospho-D-glycerate in the cytosol. phosphoglyceromutase 1, encoded by (UTI89_C0752) or (UTI89_C4157).
- 3-phospho-D-glycerate + ATP <-> 3-phospho-D-glyceroyl phosphate + ADP in the cytosol. phosphoglycerate kinase, encoded by UTI89_C3309.
- D-glyceraldehyde 3-phosphate + phosphate + NAD+ <-> H+ + 3-phospho-D-glyceroyl phosphate + NADH in the cytosol. glyceraldehyde-3-phosphate dehydrogenase C, encoded by (UTI89_C1975) or (UTI89_C1638).
- ATP + β-D-fructofuranose 6-phosphate -> H+ + ADP + β-D-fructose 1,6-bisphosphate in the cytosol. 6-phosphofructokinase II, encoded by (UTI89_C1916) or (UTI89_C4499).
- β-D-fructose 1,6-bisphosphate <-> glycerone phosphate + D-glyceraldehyde 3-phosphate in the cytosol. fructose-bisphosphate aldolase class I, encoded by (UTI89_C2371) or (UTI89_C3308).
- D-glyceraldehyde 3-phosphate <-> glycerone phosphate in the cytosol. triosephosphate isomerase, encoded by UTI89_C4503.